One subsystem of Gut microbiome atlas model msp_0903, a genome-scale metabolic model of Oscillibacter sp. 57 20 (metagenomic species pangenome msp_0903): 19 reactions.
The model file names no subsystems; reactions are grouped by the subsystem or pathway that their identifiers have in BiGG, VMH, KEGG or MetaCyc, so a group may be only a fragment of its pathway.

1. L-Arginine amidinohydrolase, EC 3.5.3.1
   H2O + L-Arginine => Ornithine + Urea  (cytosol)

2. L-Ornithine ammonia-lyase(cyclizing), EC 4.3.1.12
   Ornithine => NH3 + H+ + L-Proline  (cytosol)

3. L-Proline:NAD+ 5-oxidoreductase, EC 1.5.1.2
   NAD + L-Proline <=> NADH + H+ + 1-Pyrroline-5-carboxylate  (cytosol)

4. L-Proline:NADP+ 5-oxidoreductase, EC 1.5.1.2
   NADP + L-Proline <=> NADPH + H+ + 1-Pyrroline-5-carboxylate  (cytosol)

5. Carbamoyl-phosphate:L-ornithine carbamoyltransferase, EC 2.1.3.3
   Ornithine + Carbamoylphosphate => Phosphate + 2 H+ + Citrulline  (cytosol)

6. L-Arginine iminohydrolase, EC 3.5.3.6
   H2O + L-Arginine => NH3 + Citrulline  (cytosol)

7. L-Arginine carboxy-lyase, EC 4.1.1.19
   L-Arginine + H+ => CO2 + Agmatine  (cytosol)

8. Agmatine amidinohydrolase, EC 3.5.3.11
   H2O + Agmatine => Urea + Putrescine  (cytosol)

9. putrescine:2-oxoglutarate aminotransferase, EC 2.6.1.29, 2.6.1.82
   2-Oxoglutarate + Putrescine <=> L-Glutamate + 4-Aminobutanal  (cytosol)

10. ATP:L-glutamate 5-phosphotransferase, EC 2.7.2.11
   ATP + L-Glutamate + H+ <=> ADP + L-Glutamyl 5-phosphate  (cytosol)

11. L-Glutamate-5-semialdehyde:NADP+ 5-oxidoreductase (phosphorylationg), EC 1.2.1.41
   NADP + Phosphate + L-Glutamate5-semialdehyde <=> NADPH + L-Glutamyl 5-phosphate  (cytosol)

12. 4-aminobutanal:NAD+ 1-oxidoreductase, EC 1.2.1.19, 1.2.1.3
   H2O + NAD + 4-Aminobutanal => NADH + 2 H+ + GABA  (cytosol)

13. Agmatine iminohydrolase, EC 3.5.3.12
   H2O + Agmatine => NH3 + N-Carbamoylputrescine  (cytosol)

14. N-Carbamoylputrescine amidohydrolase, EC 3.5.1.53
   H2O + 2 H+ + N-Carbamoylputrescine => CO2 + NH3 + Putrescine  (cytosol)

15. N2-Acetyl-L-ornithine amidohydrolase, EC 3.5.1.14, 3.5.1.16
   H2O + N-Acetylornithine => Acetate + Ornithine  (cytosol)

16. 4-Guanidinobutanamide amidohydrolase, EC 3.5.1.4
   H2O + 4-Guanidinobutanamide => NH3 + 4-Guanidinobutanoate  (cytosol)

17. trans-4-Hydroxy-L-proline:NAD+ 5-oxidoreductase, EC 1.5.1.2, 1.5.1.12
   NAD + trans-4-Hydroxy-L-proline <=> NADH + H+ + 3-Hydroxy-L-1-pyrroline-5-carboxylate  (cytosol)

18. trans-4-Hydroxy-L-proline:NADP+ 5-oxidoreductase, EC 1.5.1.2, 1.5.1.12
   NADP + trans-4-Hydroxy-L-proline <=> NADPH + H+ + 3-Hydroxy-L-1-pyrroline-5-carboxylate  (cytosol)

19. carbamoyl-phosphate:N2-acetyl-L-ornithine carbamoyltransferase, EC 2.1.3.9
   Carbamoylphosphate + N-Acetylornithine => Phosphate + 2 H+ + N-Acetyl-L-citrulline  (cytosol)

Subsystem: Arginine and proline metabolism